Alanine, aspartate and glutamate metabolism - Blochmannia endosymbiont of Polyrhachis (Hedomyrma) turneri 675
KEGG pathway bed00250
Organism: Blochmannia endosymbiont of Polyrhachis (Hedomyrma) turneri 675 (Prokaryotes > Bacteria > Enterobacteria > Blochmanniella)
Genes are placed on KEGG's reference pathway by orthology. The organism may not use every step.
Class: Metabolism > Amino acid metabolism

Reactions:
- L-Glutamate => L-Glutamine. ATP + L-Glutamate + Ammonia <=> ADP + Orthophosphate + L-Glutamine (R00253, EC 6.3.1.2). Catalysed by glutamine synthetase: glnA (BTURN675_619).
- L-Glutamine => Ammonia + L-Glutamate. L-Glutamine + H2O <=> L-Glutamate + Ammonia (R00256, EC 6.3.5.5). Catalysed by carbamoyl-phosphate synthase large subunit: carB (BTURN675_117); carbamoyl-phosphate synthase small subunit: carA (BTURN675_116).
- L-Glutamine => Carbamoyl phosphate. 2 ATP + L-Glutamine + HCO3- + H2O <=> 2 ADP + Orthophosphate + L-Glutamate + Carbamoyl phosphate (R00575, EC 6.3.5.5). Catalysed by carbamoyl-phosphate synthase large subunit: carB; carbamoyl-phosphate synthase small subunit: carA.
- L-Aspartate <=> Oxaloacetate. L-Aspartate + 2-Oxoglutarate <=> Oxaloacetate + L-Glutamate (R00355, EC 2.6.1.1). Catalysed by aspartate aminotransferase: aspC (BTURN675_412).
- L-Aspartate => N6-(1,2-Dicarboxyethyl)-AMP. GTP + IMP + L-Aspartate <=> GDP + Orthophosphate + N6-(1,2-Dicarboxyethyl)-AMP (R01135, EC 6.3.4.4). Catalysed by adenylosuccinate synthase: purA (BTURN675_078).
- N6-(1,2-Dicarboxyethyl)-AMP => Fumarate. N6-(1,2-Dicarboxyethyl)-AMP <=> Fumarate + AMP (R01083, EC 4.3.2.2). Catalysed by adenylosuccinate lyase: purB (BTURN675_385).
